Cysteine and methionine metabolism in Lactobacillus taiwanensis
Subsystem of Lactobacillus taiwanensis strain 601a (Tjmoutinho/Lactobacillus), a genome-scale metabolic model of Lactobacillus taiwanensis. It holds 4 reactions and 6 genes.
The model file names no subsystems; reactions are grouped by the subsystem or pathway that their identifiers have in BiGG, VMH, KEGG or MetaCyc, so a group may be only a fragment of its pathway.

1. Methylthioadenosine methylthioribohydrolase (rxn01021_c), EC 3.2.2.16, 3.2.2.9
   H2O + 5-Methylthioadenosine <=> Adenine + 5-Methylthio-D-ribose  (cytosol)
   Genes: 508451_._10_._peg_._1125 and 508451_._10_._peg_._1125

2. S-Adenosyl-L-homocysteine homocysteinylribohydrolase (rxn00143_c), EC 3.2.2.9
   H2O + S-Adenosyl-homocysteine <=> Adenine + S-Ribosylhomocysteine  (cytosol)
   Genes: 508451_._10_._peg_._1125 and 508451_._10_._peg_._1125

3. ATP:L-methionine S-adenosyltransferase (rxn00126_c), EC 2.5.1.6
   H2O + ATP + L-Methionine => Phosphate + PPi + S-Adenosyl-L-methionine + H+  (cytosol)
   Genes: 508451_._10_._peg_._574

4. 3-Mercaptolactate:NAD+ oxidoreductase (rxn02228_c), EC 1.1.1.27
   NAD + 3-Mercaptolactate <=> NADH + H+ + Mercaptopyruvate  (cytosol)
   Genes: 508451_._10_._peg_._1694 or 508451_._10_._peg_._1867 or 508451_._10_._peg_._255 or 508451_._10_._peg_._915

Genes: 508451_._10_._peg_._1125, 508451_._10_._peg_._574, 508451_._10_._peg_._1694, 508451_._10_._peg_._1867, 508451_._10_._peg_._255, 508451_._10_._peg_._915